A KEGG organism pathway
Organism: Ignatzschineria rhizosphaerae (Prokaryotes > Bacteria > other Gammaproteobacteria > Ignatzschineria)
Genes are placed on KEGG's reference pathway by orthology. The organism may not use every step.
Only part of this genome's gene assignments is listed here. (part 5 of 5)

Further reactions:
* NAD+ <=> Nicotinamide. NAD+ + Protein N6-acetyl-L-lysine + H2O <=> Nicotinamide + Protein lysine + O-Acetyl-ADP-ribose + H+ (R10634, EC 2.3.1.286). Catalysed by NAD-dependent protein deacetylase/lipoamidase: cobB.
* NAD+ <=> NADP+. NADPH + NAD+ + H+ <=> NADP+ + NADH + H+ (R13176, EC 7.1.1.1). Catalysed by proton-translocating NAD(P)+ transhydrogenase subunit alpha: MMG00_09545, MMG00_09550; proton-translocating NAD(P)+ transhydrogenase subunit beta: MMG00_09555.
* dGDP <=> dGTP. dGTP + Pyruvate <=> dGDP + Phosphoenolpyruvate (R01858, EC 2.7.1.40). Catalysed by pyruvate kinase: pyk.
* dGDP <=> dGMP. ATP + dGMP <=> ADP + dGDP (R02090, EC 2.7.4.8). Catalysed by guanylate kinase: gmk.
* dCDP <=> dCMP. ATP + dCMP <=> ADP + dCDP (R01665, EC 2.7.4.25). Catalysed by CMP/dCMP kinase: cmk.
* L-Alanine <=> D-Alanine (R00401, EC 5.1.1.1). Catalysed by alanine racemase: alr (MMG00_09460).
* Formate <=> CO2. Formate + NAD+ <=> H+ + CO2 + NADH (R00519, EC 1.17.1.9). Catalysed by formate dehydrogenase major subunit: fdnG (MMG00_02940); formate dehydrogenase iron-sulfur subunit: fdxH (MMG00_02935).
* 4-Guanidinobutanoate <=> 4-Aminobutanoate. 4-Guanidinobutanoate + H2O <=> 4-Aminobutanoate + Urea (R01990, EC 3.5.3.7). Catalysed by guanidinobutyrase: speB (MMG00_00325).
* L-Arginine <=> D-Arginine (R00567, EC 5.1.1.10). Catalysed by amino-acid racemase: MMG00_07065.
* Indole <=> L-Tryptophan. L-Serine + Indole <=> L-Tryptophan + H2O (R00674, EC 4.2.1.20). Catalysed by tryptophan synthase alpha chain: trpA; tryptophan synthase beta chain: trpB.
* Pyridoxamine phosphate <=> Pyridoxamine. ATP + Pyridoxamine <=> ADP + Pyridoxamine phosphate (R02493, EC 2.7.1.35). Catalysed by pyridoxine kinase: MMG00_05165, thiD.
* D-Glucono-1,5-lactone <=> D-Glucose. D-Glucose + Quinone <=> D-Glucono-1,5-lactone + Hydroquinone (R00305, EC 1.1.5.9). Catalysed by glucose dehydrogenase: MMG00_09095.
* O-Phospho-L-serine <=> L-Cysteine. O-Phospho-L-serine + Hydrogen sulfide <=> L-Cysteine + Orthophosphate (R07274, EC 2.5.1.47). Catalysed by cysteine synthase: cysK.
* Thiamine <=> 5-(2-Hydroxyethyl)-4-methylthiazole + 4-Amino-5-hydroxymethyl-2-methylpyrimidine. Thiamine + H2O <=> 4-Amino-5-hydroxymethyl-2-methylpyrimidine + 5-(2-Hydroxyethyl)-4-methylthiazole + H+ (R02133, EC 3.5.99.2). Catalysed by thiaminase (transcriptional activator TenA): MMG00_09600, tenA (MMG00_13475).
* 4-Amino-5-aminomethyl-2-methylpyrimidine <=> 4-Amino-5-hydroxymethyl-2-methylpyrimidine. 4-Amino-5-aminomethyl-2-methylpyrimidine + H2O <=> 4-Amino-5-hydroxymethyl-2-methylpyrimidine + Ammonia (R09993, EC 3.5.99.2). Catalysed by thiaminase (transcriptional activator TenA): MMG00_09600, tenA.
* Tryptamine <=> Indole-3-acetaldehyde. Tryptamine + H2O + Oxygen <=> Indole-3-acetaldehyde + Ammonia + Hydrogen peroxide (R02173, EC 1.4.3.4). Catalysed by monoamine oxidase: MMG00_04590, MMG00_07615.
* dTTP <=> dTMP. dTTP + H2O <=> dTMP + Diphosphate (R11323, EC 3.6.1.9). Catalysed by nucleoside triphosphate diphosphatase: mazG.
* dTMP <=> Thymine. dTMP + H2O <=> Thymine + 2-Deoxy-D-ribose 1-phosphate (R12956, EC 3.2.2.10). Catalysed by pyrimidine/purine-5'-nucleotide nucleosidase: ppnN.
* 7,8-Diaminononanoate <=> 8-Amino-7-(carboxyamino)nonanoate. 7,8-Diaminononanoate + CO2 <=> 8-Amino-7-(carboxyamino)nonanoate (R12933, EC 6.3.3.3). Catalysed by dethiobiotin synthetase: bioD.
* 3-Hydroxypimeloyl-CoA <=> 3-Oxopimeloyl-CoA. 3-Hydroxypimeloyl-CoA + NAD+ <=> 3-Oxopimeloyl-CoA + NADH + H+ (R05305, EC 1.1.1.35). Catalysed by 3-hydroxyacyl-CoA dehydrogenase: MMG00_03060.
* Biotin <=> Biotinyl-5'-AMP. ATP + Biotin <=> Diphosphate + Biotinyl-5'-AMP (R01074, EC 6.3.4.15). Catalysed by BirA family transcriptional regulator, biotin operon repressor / biotin---[acetyl-CoA-carboxylase] ligase: MMG00_13120.
* Biotinyl-5'-AMP <=> Holo-[carboxylase]. Biotinyl-5'-AMP + Apo-[carboxylase] <=> AMP + Holo-[carboxylase] (R05145, EC 6.3.4.15). Catalysed by BirA family transcriptional regulator, biotin operon repressor / biotin---[acetyl-CoA-carboxylase] ligase: MMG00_13120.
* HCO3- <=> CO2. HCO3- + H+ <=> CO2 + H2O (R10092, EC 4.2.1.1). Catalysed by carbonic anhydrase: MMG00_05055, MMG00_08535.
* Tetrahydrobiopterin <=> 7,8-Dihydrobiopterin. Tetrahydrobiopterin + NADP+ <=> 7,8-Dihydrobiopterin + NADPH + H+ (R11765, EC 1.5.1.3). Catalysed by dihydrofolate reductase: folA.
* Tyramine <=> 4-Hydroxyphenylacetaldehyde. Tyramine + H2O + Oxygen <=> 4-Hydroxyphenylacetaldehyde + Ammonia + Hydrogen peroxide (R02382, EC 1.4.3.4). Catalysed by monoamine oxidase: MMG00_04590, MMG00_07615.
* Reduced FMN <=> FMN. Reduced FMN + NADP+ <=> FMN + NADPH + H+ (R05706, EC 1.5.1.38). Catalysed by FMN reductase: MMG00_06005.
* Reduced FMN <=> Prenylated FMNH2. Dimethylallyl phosphate + Reduced FMN <=> Prenylated FMNH2 + Orthophosphate (R11225, EC 2.5.1.129). Catalysed by flavin prenyltransferase: MMG00_01450.
* 2-Hydroxyhepta-2,4-dienedioate <=> 2,4-Dihydroxyhept-2-enedioate. 2-Hydroxyhepta-2,4-dienedioate + H2O <=> 2,4-Dihydroxyhept-2-enedioate (R06897, EC 4.2.1.-). Catalysed by 2-oxo-hept-3-ene-1,7-dioate hydratase: hpaH (MMG00_11000).
* 2-Oxohept-3-enedioate <=> 2,4-Dihydroxyhept-2-enedioate. 2-Oxohept-3-enedioate + H2O <=> 2,4-Dihydroxyhept-2-enedioate (R04132, EC 4.2.1.-). Catalysed by 2-oxo-hept-3-ene-1,7-dioate hydratase: hpaH.
* Trimethylamine <=> Trimethylamine N-oxide. Trimethylamine + 2 Ferricytochrome c + H2O <=> Trimethylamine N-oxide + 2 Ferrocytochrome c + 2 H+ (R02560, EC 1.7.2.3). Catalysed by trimethylamine-N-oxide reductase (cytochrome c): torA (MMG00_04225).
* Trimethylamine <=> Trimethylamine N-oxide. Trimethylamine + NADPH + H+ + Oxygen <=> Trimethylamine N-oxide + NADP+ + H2O (R05623, EC 1.14.13.148). Catalysed by trimethylamine monooxygenase: MMG00_06200.
* Molybdoenzyme molybdenum cofactor <=> Guanylyl molybdenum cofactor. Molybdoenzyme molybdenum cofactor + GTP <=> Guanylyl molybdenum cofactor + Diphosphate (R11581, EC 2.7.7.77). Catalysed by molybdenum cofactor guanylyltransferase: MMG00_13035.
* Molybdoenzyme molybdenum cofactor <=> Cytidylyl molybdenum cofactor. Molybdoenzyme molybdenum cofactor + CTP <=> Cytidylyl molybdenum cofactor + Diphosphate (R11582, EC 2.7.7.76). Catalysed by molybdenum cofactor cytidylyltransferase: MMG00_12325.
* Dopamine <=> 3,4-Dihydroxyphenylacetaldehyde. Dopamine + H2O + Oxygen <=> 3,4-Dihydroxyphenylacetaldehyde + Ammonia + Hydrogen peroxide (R04300, EC 1.4.3.4). Catalysed by monoamine oxidase: MMG00_04590, MMG00_07615.
* 3-Methoxytyramine <=> 3-Methoxy-4-hydroxyphenylacetaldehyde. 3-Methoxytyramine + H2O + Oxygen <=> 3-Methoxy-4-hydroxyphenylacetaldehyde + Hydrogen peroxide + Ammonia (R04890, EC 1.4.3.4). Catalysed by monoamine oxidase: MMG00_04590, MMG00_07615.
* 5-Oxoproline <=> L-Glutamate. ATP + 5-Oxoproline + 2 H2O <=> ADP + Orthophosphate + L-Glutamate (R00251, EC 3.5.2.9). Catalysed by 5-oxoprolinase (ATP-hydrolysing) subunit A: MMG00_08965; 5-oxoprolinase (ATP-hydrolysing) subunit B: pxpB (MMG00_08975); 5-oxoprolinase (ATP-hydrolysing) subunit C: MMG00_08970.
* Propanoate <=> Propanoyl phosphate. ATP + Propanoate <=> ADP + Propanoyl phosphate (R01353, EC 2.7.2.1). Catalysed by acetate kinase: MMG00_01715.
* D-Tagatose 6-phosphate <=> D-Tagatose 1,6-bisphosphate. D-Tagatose 6-phosphate + ATP <=> D-Tagatose 1,6-bisphosphate + ADP (R03236, EC 2.7.1.11). Catalysed by ATP-dependent phosphofructokinase / diphosphate-dependent phosphofructokinase: MMG00_09475.
* myo-Inositol 4-phosphate <=> myo-Inositol. myo-Inositol 4-phosphate + H2O <=> myo-Inositol + Orthophosphate (R01186, EC 3.1.3.25). Catalysed by myo-inositol-1(or 4)-monophosphatase: MMG00_00025.
* N-Carbamoylputrescine <=> Putrescine. N-Carbamoylputrescine + H2O <=> Putrescine + CO2 + Ammonia (R01152, EC 3.5.1.53). Catalysed by N-carbamoylputrescine amidase: aguB (MMG00_03620).
* Putrescine <=> 4-Aminobutyraldehyde. Putrescine + 2-Oxoglutarate <=> 4-Aminobutyraldehyde + L-Glutamate (R01155, EC 2.6.1.82). Catalysed by putrescine aminotransferase: MMG00_09170.
* L-Noradrenaline <=> 3,4-Dihydroxymandelaldehyde. L-Noradrenaline + H2O + Oxygen <=> 3,4-Dihydroxymandelaldehyde + Ammonia + Hydrogen peroxide (R02532, EC 1.4.3.4). Catalysed by monoamine oxidase: MMG00_04590, MMG00_07615.
* 3,4-Dihydroxymandelaldehyde <=> L-Adrenaline. L-Adrenaline + H2O + Oxygen <=> 3,4-Dihydroxymandelaldehyde + Methylamine + Hydrogen peroxide (R02919, EC 1.4.3.4). Catalysed by monoamine oxidase: MMG00_04590, MMG00_07615.
* L-Metanephrine <=> 3-Methoxy-4-hydroxyphenylglycolaldehyde. L-Metanephrine + H2O + Oxygen <=> 3-Methoxy-4-hydroxyphenylglycolaldehyde + Hydrogen peroxide + Methylamine (R04894, EC 1.4.3.4). Catalysed by monoamine oxidase: MMG00_04590, MMG00_07615.
* 3,4-Dihydroxymandelaldehyde <=> 3,4-Dihydroxyphenylethyleneglycol. 3,4-Dihydroxyphenylethyleneglycol + NAD+ <=> 3,4-Dihydroxymandelaldehyde + NADH + H+ (R04880, EC 1.1.1.1). Catalysed by alcohol dehydrogenase, propanol-preferring: adhP; alcohol dehydrogenase: yiaY (MMG00_09200).
* L-Normetanephrine <=> 3-Methoxy-4-hydroxyphenylglycolaldehyde. L-Normetanephrine + H2O + Oxygen <=> 3-Methoxy-4-hydroxyphenylglycolaldehyde + Ammonia + Hydrogen peroxide (R04893, EC 1.4.3.4). Catalysed by monoamine oxidase: MMG00_04590, MMG00_07615.
* Creatinine <=> N-Methylhydantoin. Creatinine + H2O <=> N-Methylhydantoin + Ammonia (R02922, EC 3.5.4.21). Catalysed by cytosine/creatinine deaminase: MMG00_03105.
* L-Glutamate 5-semialdehyde <=> L-Glutamate. L-Glutamate 5-semialdehyde + NAD+ + H2O <=> L-Glutamate + NADH + H+ (R00245, EC 1.2.1.88). Catalysed by RHH-type transcriptional regulator, proline utilization regulon repressor / proline dehydrogenase / delta 1-pyrroline-5-carboxylate dehydrogenase: putA.
* Raffinose <=> Melibiose. Raffinose + H2O <=> Melibiose + D-Fructose (R02410, EC 3.2.1.26). Catalysed by beta-fructofuranosidase: MMG00_11920.
* Stachyose <=> D-Gal alpha 1->6D-Gal alpha 1->6D-Glucose. Stachyose + H2O <=> D-Gal alpha 1->6D-Gal alpha 1->6D-Glucose + D-Fructose (R03635, EC 3.2.1.26). Catalysed by beta-fructofuranosidase: MMG00_11920.
* sn-Glycerol 3-phosphate <=> Glycerone phosphate. sn-Glycerol 3-phosphate + NAD+ <=> Glycerone phosphate + NADH + H+ (R00842, EC 1.1.1.94). Catalysed by glycerol-3-phosphate dehydrogenase (NAD(P)+): MMG00_00055.
* sn-Glycerol 3-phosphate <=> Glycerone phosphate. sn-Glycerol 3-phosphate + NADP+ <=> Glycerone phosphate + NADPH + H+ (R00844, EC 1.1.1.94). Catalysed by glycerol-3-phosphate dehydrogenase (NAD(P)+): MMG00_00055.
* sn-Glycerol 3-phosphate <=> Glycerol. ATP + Glycerol <=> ADP + sn-Glycerol 3-phosphate (R00847, EC 2.7.1.30). Catalysed by glycerol kinase: glpK (MMG00_07475).
* sn-Glycerol 3-phosphate <=> Glycerone phosphate. sn-Glycerol 3-phosphate + FAD <=> Glycerone phosphate + FADH2 (R00848, EC 1.1.5.3). Catalysed by glycerol-3-phosphate dehydrogenase: MMG00_06610.
* sn-Glycerol 3-phosphate <=> 1-Acyl-sn-glycerol 3-phosphate. Acyl phosphate + sn-Glycerol 3-phosphate <=> 1-Acyl-sn-glycerol 3-phosphate + Orthophosphate (R12241, EC 2.3.1.275). Catalysed by acyl phosphate:glycerol-3-phosphate acyltransferase: plsY (MMG00_00880).
* 1,2-Diacyl-sn-glycerol <=> Phosphatidate. ATP + 1,2-Diacyl-sn-glycerol <=> ADP + Phosphatidate (R02240, EC 2.7.1.107). Catalysed by diacylglycerol kinase (ATP): MMG00_03145.
* N-Acetyl-D-glucosamine 6-phosphate <=> D-Glucosamine 6-phosphate. N-Acetyl-D-glucosamine 6-phosphate + H2O <=> D-Glucosamine 6-phosphate + Acetate (R02059, EC 3.5.1.25). Catalysed by N-acetylglucosamine-6-phosphate deacetylase: nagA (MMG00_02770).
* N-Acetyl-D-glucosamine 6-phosphate <=> N-Acetylmuramic acid 6-phosphate. (R)-Lactate + N-Acetyl-D-glucosamine 6-phosphate <=> N-Acetylmuramic acid 6-phosphate + H2O (R08555, EC 4.2.1.126). Catalysed by N-acetylmuramic acid 6-phosphate etherase: murQ (MMG00_09270).
* CDP-diacylglycerol <=> Phosphatidylglycerophosphate. CDP-diacylglycerol + sn-Glycerol 3-phosphate <=> CMP + Phosphatidylglycerophosphate (R01801, EC 2.7.8.5). Catalysed by CDP-diacylglycerol---glycerol-3-phosphate 3-phosphatidyltransferase: pgsA (MMG00_05970).
* Phosphatidylglycerophosphate <=> Phosphatidylglycerol. Phosphatidylglycerophosphate + H2O <=> Phosphatidylglycerol + Orthophosphate (R02029, EC 3.1.3.27). Catalysed by phosphatidylglycerophosphatase A: MMG00_08480; phosphatidylglycerophosphatase B: MMG00_08465.
* Cardiolipin <=> Phosphatidylglycerol. 2 Phosphatidylglycerol <=> Cardiolipin + Glycerol (R07390, EC 2.7.8.-). Catalysed by cardiolipin synthase A/B: cls (MMG00_08515).
* D-Glucose 6-phosphate <=> D-Glucose. ATP + D-Glucose <=> ADP + D-Glucose 6-phosphate (R00299, EC 2.7.1.2). Catalysed by glucokinase: MMG00_08125.
* Cys-Gly <=> Glycine + L-Cysteine. Cys-Gly + H2O <=> L-Cysteine + Glycine (R00899, EC 3.4.11.1, 3.4.11.2). Catalysed by leucyl aminopeptidase: MMG00_01650, MMG00_06140; aminopeptidase N: pepN (MMG00_04385).
* Glutathione <=> R-S-Glutathione. RX + Glutathione <=> Halide + R-S-Glutathione (R03522, EC 2.5.1.18). Catalysed by glutathione S-transferase: MMG00_00150, MMG00_09465.
* R-S-Cysteinylglycine <=> S-Substituted L-cysteine. R-S-Cysteinylglycine + H2O <=> S-Substituted L-cysteine + Glycine (R04951, EC 3.4.11.1, 3.4.11.2). Catalysed by leucyl aminopeptidase: MMG00_01650, MMG00_06140; aminopeptidase N: pepN.
* Glutathione disulfide <=> Glutathione. 2 Glutathione + NADP+ <=> Glutathione disulfide + NADPH + H+ (R00115, EC 1.8.1.7). Catalysed by glutathione reductase (NADPH): gorA (MMG00_08810).
* Tetrathionate <=> Thiosulfate. Tetrathionate + 2 e- <=> 2 Thiosulfate (R10150). Catalysed by tetrathionate reductase subunit A: ttrA (MMG00_01905); tetrathionate reductase subunit B: ttrB (MMG00_01895); tetrathionate reductase subunit C: nrfD (MMG00_01900).
* Nitroalkane <=> Nitrite. Ethylnitronate + Oxygen + Reduced FMN <=> Acetaldehyde + Nitrite + FMN + H2O (R00025, EC 1.13.12.16). Catalysed by nitronate monooxygenase: MMG00_08200.
* (R)-Malate <=> Pyruvate. (R)-Malate + NAD+ <=> Pyruvate + CO2 + NADH + H+ (R00215, EC 1.1.1.83). Catalysed by tartrate dehydrogenase/decarboxylase / D-malate dehydrogenase: MMG00_03350.
* L-Asparagine <=> L-Aspartate. L-Asparagine + H2O <=> L-Aspartate + Ammonia (R00485, EC 3.5.1.1). Catalysed by L-asparaginase: MMG00_03360.
* Formamide <=> Ammonia. Formamide + H2O <=> Formate + Ammonia (R00524, EC 3.5.1.49). Catalysed by formamidase: MMG00_09955.
* L-Asparagine <=> L-Aspartate. ATP + L-Aspartate + L-Glutamine + H2O <=> AMP + Diphosphate + L-Asparagine + L-Glutamate (R00578, EC 6.3.5.4). Catalysed by asparagine synthase (glutamine-hydrolysing): MMG00_13490.
* ITP <=> IMP. ITP + H2O <=> IMP + Diphosphate (R00720, EC 3.6.1.66). Catalysed by XTP/dITP diphosphohydrolase: rdgB; nucleoside triphosphate diphosphatase: mazG.
* ITP <=> IDP. ATP + IDP <=> ADP + ITP (R00722, EC 2.7.4.6). Catalysed by nucleoside-diphosphate kinase: ndk.
* Ethanol <=> Acetaldehyde. Ethanol + NAD+ <=> Acetaldehyde + NADH + H+ (R00754, EC 1.1.1.1). Catalysed by alcohol dehydrogenase, propanol-preferring: adhP; alcohol dehydrogenase: yiaY.
* D-Ribose <=> D-Ribose 5-phosphate. ATP + D-Ribose <=> ADP + D-Ribose 5-phosphate (R01051, EC 2.7.1.15). Catalysed by ribokinase: rbsK (MMG00_11130).
* ADP-ribose <=> D-Ribose 5-phosphate. ADP-ribose + H2O <=> AMP + D-Ribose 5-phosphate (R01054, EC 3.6.1.13, 3.6.1.-). Catalysed by ADP-ribose diphosphatase: MMG00_00430.
* O-Acetyl-L-homoserine <=> L-Homocysteine. O-Acetyl-L-homoserine + Hydrogen sulfide <=> L-Homocysteine + Acetate (R01287, EC 2.5.1.49). Catalysed by O-acetylhomoserine (thiol)-lyase: MMG00_04900, MMG00_10930, MMG00_13725.
* Acyl-[acyl-carrier protein] <=> trans-2,3-Dehydroacyl-[acyl-carrier protein]. Acyl-[acyl-carrier protein] + NADP+ <=> trans-2,3-Dehydroacyl-[acyl-carrier protein] + NADPH + H+ (R01404, EC 1.3.1.10). Catalysed by enoyl-[acyl-carrier protein] reductase I: MMG00_13620.
* 5-Methylcytosine <=> Thymine. 5-Methylcytosine + H2O <=> Thymine + Ammonia (R01411, EC 3.5.4.1). Catalysed by cytosine/creatinine deaminase: MMG00_03105.
* Cob(I)alamin <=> Cobamide coenzyme. ATP + Cob(I)alamin <=> Triphosphate + Cobamide coenzyme (R01492, EC 2.5.1.17). Catalysed by cob(I)alamin adenosyltransferase: MMG00_10560.
* 2-Keto-D-gluconic acid <=> D-Gluconic acid. D-Gluconic acid + FAD <=> 2-Keto-D-gluconic acid + FADH2 (R01741, EC 1.1.99.3). Catalysed by gluconate 2-dehydrogenase alpha chain: MMG00_09405; gluconate 2-dehydrogenase gamma chain: MMG00_09400.
* O-Acetyl-L-homoserine <=> L-Homoserine. Acetyl-CoA + L-Homoserine <=> CoA + O-Acetyl-L-homoserine (R01776, EC 2.3.1.31). Catalysed by homoserine O-succinyltransferase/O-acetyltransferase: metA.
* O-Acetyl-L-homoserine <=> L-Homocysteine. O-Acetyl-L-homoserine + Thiosulfate + Thioredoxin + H+ <=> L-Homocysteine + Sulfite + Thioredoxin disulfide + Acetate (R02026). Catalysed by O-acetylhomoserine (thiol)-lyase: MMG00_04900, MMG00_10930, MMG00_13725.
* N-Methylhistamine <=> Methylimidazole acetaldehyde. N-Methylhistamine + H2O + Oxygen <=> Methylimidazole acetaldehyde + Ammonia + Hydrogen peroxide (R04674, EC 1.4.3.4). Catalysed by monoamine oxidase: MMG00_04590, MMG00_07615.
* Nicotinamide D-ribonucleotide <=> NAD+. NAD+ + H2O <=> AMP + Nicotinamide D-ribonucleotide (R00103, EC 3.6.1.9). Catalysed by nucleoside triphosphate diphosphatase: mazG.
* Nicotinamide D-ribonucleotide <=> NAD+. ATP + Nicotinamide D-ribonucleotide <=> Diphosphate + NAD+ (R00137, EC 2.7.7.1). Catalysed by HTH-type transcriptional regulator, transcriptional repressor of NAD biosynthesis genes: MMG00_08520.
* Nicotinamide-beta-riboside <=> Nicotinamide D-ribonucleotide. ATP + Nicotinamide-beta-riboside <=> ADP + Nicotinamide D-ribonucleotide (R02324, EC 2.7.1.22). Catalysed by HTH-type transcriptional regulator, transcriptional repressor of NAD biosynthesis genes: MMG00_08520.
* (R)-Lactaldehyde <=> Methylglyoxal. (R)-Lactaldehyde + NAD+ <=> Methylglyoxal + NADH + H+ (R02527, EC 1.1.1.79). Catalysed by glyoxylate/hydroxypyruvate reductase: MMG00_07370.
* (R)-S-Lactoylglutathione <=> Methylglyoxal. (R)-S-Lactoylglutathione <=> Glutathione + Methylglyoxal (R02530, EC 4.4.1.5). Catalysed by lactoylglutathione lyase: MMG00_06915.
* 2-Deoxy-D-ribose 5-phosphate <=> Deoxyribose. 2-Deoxy-D-ribose 5-phosphate + ADP <=> Deoxyribose + ATP (R02750, EC 2.7.1.15). Catalysed by ribokinase: rbsK.
* 3-Oxoacyl-[acyl-carrier protein] <=> (3R)-3-Hydroxyacyl-[acyl-carrier protein]. (3R)-3-Hydroxyacyl-[acyl-carrier protein] + NADP+ <=> 3-Oxoacyl-[acyl-carrier protein] + NADPH + H+ (R02767, EC 1.1.1.100). Catalysed by 3-oxoacyl-[acyl-carrier protein] reductase: fabG, MMG00_03390, MMG00_09390.
* (3R)-3-Hydroxyacyl-[acyl-carrier protein] <=> trans-2,3-Dehydroacyl-[acyl-carrier protein]. (3R)-3-Hydroxyacyl-[acyl-carrier protein] <=> trans-2,3-Dehydroacyl-[acyl-carrier protein] + H2O (R10208, EC 4.2.1.59). Catalysed by 3-hydroxyacyl-[acyl-carrier protein] dehydratase / trans-2-decenoyl-[acyl-carrier protein] isomerase: fabA; 3-hydroxyacyl-[acyl-carrier-protein] dehydratase: fabZ.
* UDP-N-acetylmuramoyl-L-alanine <=> UDP-N-acetylmuramoyl-L-alanyl-D-glutamate. ATP + UDP-N-acetylmuramoyl-L-alanine + D-Glutamate <=> ADP + Orthophosphate + UDP-N-acetylmuramoyl-L-alanyl-D-glutamate (R02783, EC 6.3.2.9). Catalysed by UDP-N-acetylmuramoylalanine--D-glutamate ligase: murD (MMG00_07745).
* UDP-N-acetylmuramoyl-L-alanyl-gamma-D-glutamyl-L-lysine <=> UDPMurNAc(oyl-L-Ala-D-gamma-Glu-L-Lys-D-Ala-D-Ala). ATP + UDP-N-acetylmuramoyl-L-alanyl-gamma-D-glutamyl-L-lysine + D-Alanyl-D-alanine <=> ADP + Orthophosphate + UDPMurNAc(oyl-L-Ala-D-gamma-Glu-L-Lys-D-Ala-D-Ala) (R04573, EC 6.3.2.10). Catalysed by UDP-N-acetylmuramoyl-tripeptide--D-alanyl-D-alanine ligase: MMG00_01230.
* UDPMurNAc(oyl-L-Ala-D-gamma-Glu-L-Lys-D-Ala-D-Ala) <=> MurAc(oyl-L-Ala-D-gamma-Glu-L-Lys-D-Ala-D-Ala)-diphospho-undecaprenol. UDPMurNAc(oyl-L-Ala-D-gamma-Glu-L-Lys-D-Ala-D-Ala) + di-trans,poly-cis-Undecaprenyl phosphate <=> UMP + MurAc(oyl-L-Ala-D-gamma-Glu-L-Lys-D-Ala-D-Ala)-diphospho-undecaprenol (R05629, EC 2.7.8.13). Catalysed by phospho-N-acetylmuramoyl-pentapeptide-transferase: mraY.
* MurAc(oyl-L-Ala-D-gamma-Glu-L-Lys-D-Ala-D-Ala)-diphospho-undecaprenol <=> Undecaprenyl-diphospho-N-acetylmuramoyl-(N-acetylglucosamine)-L-alanyl-gamma-D-glutamyl-L-lysyl-D-alanyl-D-alanine. MurAc(oyl-L-Ala-D-gamma-Glu-L-Lys-D-Ala-D-Ala)-diphospho-undecaprenol + UDP-N-acetyl-alpha-D-glucosamine <=> Undecaprenyl-diphospho-N-acetylmuramoyl-(N-acetylglucosamine)-L-alanyl-gamma-D-glutamyl-L-lysyl-D-alanyl-D-alanine + UDP (R05662, EC 2.4.1.227). Catalysed by UDP-N-acetylglucosamine--N-acetylmuramyl-(pentapeptide) pyrophosphoryl-undecaprenol N-acetylglucosamine transferase: murG.
* XTP <=> Xanthosine 5'-phosphate. XTP + H2O <=> Xanthosine 5'-phosphate + Diphosphate (R02720, EC 3.6.1.66). Catalysed by XTP/dITP diphosphohydrolase: rdgB.
* 5-Hydroxyindoleacetaldehyde <=> Serotonin. Serotonin + H2O + Oxygen <=> 5-Hydroxyindoleacetaldehyde + Ammonia + Hydrogen peroxide (R02908, EC 1.4.3.4). Catalysed by monoamine oxidase: MMG00_04590, MMG00_07615.
* Pantetheine <=> Pantetheine 4'-phosphate. ATP + Pantetheine <=> ADP + Pantetheine 4'-phosphate (R02971, EC 2.7.1.33). Catalysed by type III pantothenate kinase: MMG00_05890.
* UDP-N-acetylmuramoyl-L-alanine <=> UDP-N-acetylmuramate. ATP + UDP-N-acetylmuramate + L-Alanine <=> ADP + Orthophosphate + UDP-N-acetylmuramoyl-L-alanine (R03193, EC 6.3.2.8). Catalysed by UDP-N-acetylmuramate--alanine ligase: murC (MMG00_07730).
* 3-Hydroxyphenylacetate <=> 3,4-Dihydroxyphenylacetate. 3-Hydroxyphenylacetate + Oxygen + NADH + H+ <=> 3,4-Dihydroxyphenylacetate + NAD+ + H2O (R03299, EC 1.14.14.9). Catalysed by flavin reductase (NADH): MMG00_03800.
* 2',3'-Cyclic AMP <=> 3'-AMP. 2',3'-Cyclic AMP + H2O <=> 3'-AMP (R03537, EC 3.1.4.16). Catalysed by 2',3'-cyclic-nucleotide 2'-phosphodiesterase / 3'-nucleotidase: MMG00_09640; 2',3'-cyclic-nucleotide 2'-phosphodiesterase: MMG00_09090.
* 3'-AMP <=> Adenosine. 3'-AMP + H2O <=> Adenosine + Orthophosphate (R01562, EC 3.1.3.6). Catalysed by 2',3'-cyclic-nucleotide 2'-phosphodiesterase / 3'-nucleotidase: MMG00_09640.
* 2',3'-Cyclic UMP <=> 3'-UMP. 2',3'-Cyclic UMP + H2O <=> 3'-UMP (R03538, EC 3.1.4.16). Catalysed by 2',3'-cyclic-nucleotide 2'-phosphodiesterase / 3'-nucleotidase: MMG00_09640; 2',3'-cyclic-nucleotide 2'-phosphodiesterase: MMG00_09090.
* 3'-UMP <=> Uridine. 3'-UMP + H2O <=> Uridine + Orthophosphate (R01877, EC 3.1.3.6). Catalysed by 2',3'-cyclic-nucleotide 2'-phosphodiesterase / 3'-nucleotidase: MMG00_09640.
* Carbamate <=> Carbamoyl phosphate. ATP + Carbamate <=> ADP + Carbamoyl phosphate (R01395, EC 2.7.2.2, 6.3.5.5). Catalysed by carbamate kinase: MMG00_06865, arcC; carbamoyl-phosphate synthase large subunit: carB; carbamoyl-phosphate synthase small subunit: carA.
* L-Selenocysteine <=> L-Alanine + Hydrogen selenide. L-Selenocysteine + Reduced acceptor <=> Hydrogen selenide + L-Alanine + Acceptor (R03599, EC 4.4.1.16). Catalysed by cysteine desulfurase / selenocysteine lyase: MMG00_11645.
* Glutaminyl-tRNA <=> L-Glutamine. ATP + L-Glutamine + tRNA(Gln) <=> AMP + Diphosphate + Glutaminyl-tRNA (R03652, EC 6.1.1.18). Catalysed by glutaminyl-tRNA synthetase: MMG00_07235.
* Aminoacetone <=> Methylglyoxal. Aminoacetone + H2O + Oxygen <=> Methylglyoxal + Ammonia + Hydrogen peroxide (R02529, EC 1.4.3.4). Catalysed by monoamine oxidase: MMG00_04590, MMG00_07615.
* Glutaminyl-tRNA <=> L-Glutamyl-tRNA(Gln). Glutaminyl-tRNA + L-Glutamate + Orthophosphate + ADP <=> L-Glutamyl-tRNA(Gln) + L-Glutamine + ATP + H2O (R03905, EC 6.3.5.7). Catalysed by aspartyl-tRNA(Asn)/glutamyl-tRNA(Gln) amidotransferase subunit A: gatA (MMG00_03205), MMG00_04255, MMG00_04685; aspartyl-tRNA(Asn)/glutamyl-tRNA(Gln) amidotransferase subunit B: gatB (MMG00_03210); aspartyl-tRNA(Asn)/glutamyl-tRNA(Gln) amidotransferase subunit C: gatC (MMG00_03200).
* 2',3'-Cyclic CMP <=> 3'-CMP. 2',3'-Cyclic CMP + H2O <=> 3'-CMP (R03929, EC 3.1.4.16). Catalysed by 2',3'-cyclic-nucleotide 2'-phosphodiesterase / 3'-nucleotidase: MMG00_09640; 2',3'-cyclic-nucleotide 2'-phosphodiesterase: MMG00_09090.
* 3'-CMP <=> Cytidine. 3'-CMP + H2O <=> Cytidine + Orthophosphate (R02370, EC 3.1.3.6). Catalysed by 2',3'-cyclic-nucleotide 2'-phosphodiesterase / 3'-nucleotidase: MMG00_09640.
* 2-Aminoethylphosphonate <=> Phosphonoacetaldehyde. 2-Aminoethylphosphonate + Pyruvate <=> Phosphonoacetaldehyde + L-Alanine (R04152, EC 2.6.1.37). Catalysed by 2-aminoethylphosphonate-pyruvate transaminase: MMG00_04275.
* 4-Hydroxyphenylethanol <=> 4-Hydroxyphenylacetaldehyde. 4-Hydroxyphenylethanol + NAD+ <=> 4-Hydroxyphenylacetaldehyde + NADH + H+ (R04304, EC 1.1.1.90). Catalysed by aryl-alcohol dehydrogenase: MMG00_13675.
* Phenylpropanoate <=> cis-3-(Carboxy-ethyl)-3,5-cyclo-hexadiene-1,2-diol. Phenylpropanoate + Oxygen + NADH + H+ <=> cis-3-(Carboxy-ethyl)-3,5-cyclo-hexadiene-1,2-diol + NAD+ (R06782, EC 1.14.12.19). Catalysed by 3-phenylpropionate/trans-cinnamate dioxygenase ferredoxin reductase component: MMG00_11805.
* 5-Hydroxykynurenamine <=> 4,6-Dihydroxyquinoline. 5-Hydroxykynurenamine + H2O + Oxygen <=> 4,6-Dihydroxyquinoline + Ammonia + Hydrogen peroxide + H2O (R04908, EC 1.4.3.4). Catalysed by monoamine oxidase: MMG00_04590, MMG00_07615.
* L-Selenocystathionine <=> Selenohomocysteine. L-Selenocystathionine + H2O <=> Selenohomocysteine + Ammonia + Pyruvate (R04941, EC 4.4.1.13). Catalysed by cysteine-S-conjugate beta-lyase: MMG00_07285.
* Selenohomocysteine <=> L-Selenomethionine. Selenohomocysteine + 5-Methyltetrahydropteroyltri-L-glutamate <=> L-Selenomethionine + Tetrahydropteroyltri-L-glutamate (R09365, EC 2.1.1.14). Catalysed by 5-methyltetrahydropteroyltriglutamate--homocysteine methyltransferase: MMG00_00345, metE.
* L-Selenomethionine <=> Selenomethionyl-tRNA(Met). ATP + L-Selenomethionine + tRNA(Met) <=> AMP + Diphosphate + Selenomethionyl-tRNA(Met) (R04773, EC 6.1.1.10). Catalysed by methionyl-tRNA synthetase: metG (MMG00_09330).
* 2',3'-Cyclic GMP <=> Guanosine 3'-phosphate. 2',3'-Cyclic GMP + H2O <=> Guanosine 3'-phosphate (R05135, EC 3.1.4.16). Catalysed by 2',3'-cyclic-nucleotide 2'-phosphodiesterase / 3'-nucleotidase: MMG00_09640; 2',3'-cyclic-nucleotide 2'-phosphodiesterase: MMG00_09090.
* Guanosine 3'-phosphate <=> Guanosine. Guanosine 3'-phosphate + H2O <=> Guanosine + Orthophosphate (R02148, EC 3.1.3.6). Catalysed by 2',3'-cyclic-nucleotide 2'-phosphodiesterase / 3'-nucleotidase: MMG00_09640.
* trans-3-Chloroallyl aldehyde <=> trans-3-Chloro-2-propene-1-ol. trans-3-Chloro-2-propene-1-ol + NAD+ <=> trans-3-Chloroallyl aldehyde + NADH + H+ (R05233, EC 1.1.1.1). Catalysed by alcohol dehydrogenase, propanol-preferring: adhP; alcohol dehydrogenase: yiaY.
* cis-3-Chloroallyl aldehyde <=> cis-3-Chloro-2-propene-1-ol. cis-3-Chloro-2-propene-1-ol + NAD+ <=> cis-3-Chloroallyl aldehyde + NADH + H+ (R05234, EC 1.1.1.1). Catalysed by alcohol dehydrogenase, propanol-preferring: adhP; alcohol dehydrogenase: yiaY.
* 2-Hydroxy-1,4-benzoquinone <=> Benzene-1,2,4-triol. 2-Hydroxy-1,4-benzoquinone + NADH + H+ <=> Benzene-1,2,4-triol + NAD+ (R05399, EC 1.6.5.7). Catalysed by 2-hydroxy-1,4-benzoquinone reductase: MMG00_06180.
* (R,R)-Tartaric acid <=> 2-Hydroxy-3-oxosuccinate. (R,R)-Tartaric acid + NAD+ <=> 2-Hydroxy-3-oxosuccinate + NADH + H+ (R06180, EC 1.1.1.93). Catalysed by tartrate dehydrogenase/decarboxylase / D-malate dehydrogenase: MMG00_03350.
* (R)-Lipoate <=> Lipoyl-AMP. ATP + (R)-Lipoate <=> Diphosphate + Lipoyl-AMP (R07770, EC 6.3.1.20). Catalysed by lipoate---protein ligase: MMG00_05565.
* Ethanol <=> Acetaldehyde. Ethanol + Ubiquinone <=> Acetaldehyde + Ubiquinol (R09479, EC 1.1.5.5). Catalysed by alcohol dehydrogenase (quinone), cytochrome c subunit: MMG00_09410.
* FADH2 <=> FAD. FADH2 + NAD+ <=> FAD + NADH + H+ (R09748, EC 1.5.1.36). Catalysed by flavin reductase (NADH): MMG00_03800; 4-hydroxyphenylacetate 3-hydroxylase, reductase component: MMG00_11015.
* Reduced riboflavin <=> Riboflavin. Reduced riboflavin + NAD+ <=> Riboflavin + NADH + H+ (R09750, EC 1.5.1.36). Catalysed by flavin reductase (NADH): MMG00_03800; 4-hydroxyphenylacetate 3-hydroxylase, reductase component: MMG00_11015.
* L-Allothreonine <=> L-2-Amino-3-oxobutanoic acid. L-Allothreonine + NADP+ <=> L-2-Amino-3-oxobutanoic acid + NADPH + H+ (R10851, EC 1.1.1.381). Catalysed by 3-hydroxy acid dehydrogenase / malonic semialdehyde reductase: MMG00_09440.
* (S)-2-Aminobutanoate <=> 2-Oxobutanoate. (S)-2-Aminobutanoate + 2-Oxoglutarate <=> 2-Oxobutanoate + L-Glutamate (R10991, EC 2.6.1.42). Catalysed by branched-chain amino acid aminotransferase: MMG00_07315.
* (S)-2-Aminobutanoate <=> gamma-L-Glutamyl-L-2-aminobutyrate. ATP + L-Glutamate + (S)-2-Aminobutanoate <=> ADP + Orthophosphate + gamma-L-Glutamyl-L-2-aminobutyrate (R10993, EC 6.3.2.2). Catalysed by glutamate---cysteine ligase: gshA.
* gamma-L-Glutamyl-L-2-aminobutyrate <=> Ophthalmate. ATP + gamma-L-Glutamyl-L-2-aminobutyrate + Glycine <=> ADP + Orthophosphate + Ophthalmate (R10994, EC 6.3.2.3). Catalysed by glutathione synthase: gshB.
* (R)-Lipoate <=> Enzyme N6-(lipoyl)lysine. ATP + (R)-Lipoate + [Lipoyl-carrier protein]-L-lysine <=> Protein N6-(lipoyl)lysine + AMP + Diphosphate (R11143, EC 6.3.1.20). Catalysed by lipoate---protein ligase: MMG00_05565.
* H. pylori KDO2-lipid IVA <=> Stearoyl-KDO2-lipid IVA. Octadecanoyl-[acyl-carrier protein] + H. pylori KDO2-lipid IVA <=> Stearoyl-KDO2-lipid IVA + Acyl-carrier protein (R12193, EC 2.3.1.-). Catalysed by Kdo2-lipid IVA lauroyltransferase/acyltransferase: lpxL.
* Acyl-[acyl-carrier protein] <=> Acyl phosphate. Acyl-[acyl-carrier protein] + Orthophosphate <=> Acyl phosphate + Acyl-carrier protein (R12240, EC 2.3.1.274). Catalysed by phosphate acyltransferase: plsX (MMG00_13580).
* (R)-Lipoate <=> Lipoylprotein. ATP + (R)-Lipoate + Glycine cleavage system H <=> Lipoylprotein + AMP + Diphosphate (R12433, EC 6.3.1.20). Catalysed by lipoate---protein ligase: MMG00_05565.
* Dihydrolipoate <=> Dihydrolipoyl-AMP. ATP + Dihydrolipoate <=> Dihydrolipoyl-AMP + Diphosphate (R12434). Catalysed by lipoate---protein ligase: MMG00_05565.
* Acyl-[acyl-carrier protein] + Malonyl-[acyl-carrier protein] <=> 3-Oxoacyl-[acyl-carrier protein] + CO2 + Acyl-carrier protein (R02768, EC 2.3.1.179, 2.3.1.41). Catalysed by 3-oxoacyl-[acyl-carrier-protein] synthase I: fabB; 3-oxoacyl-[acyl-carrier-protein] synthase II: fabF.

Other genes on the map:
* ccoN (MMG00_03160): cytochrome-c oxidase, cbb3-type subunit I [K00404; EC 7.1.1.9]
* ccoO (MMG00_03165): cytochrome c oxidase cbb3-type subunit II [K00405]
* MMG00_03175: c-type cytochrome [K00406]
* petA (MMG00_02075): ubiquinol-cytochrome c reductase iron-sulfur subunit [K00411; EC 7.1.1.8]
* atpB (MMG00_13065): F-type H+-transporting ATPase subunit a [K02108]
* atpE (MMG00_13070): F-type H+-transporting ATPase subunit c [K02110]
* atpA (MMG00_13085): F0F1 ATP synthase subunit alpha [K02111; EC 7.1.2.2, 7.2.2.1]
* atpD (MMG00_13095): F0F1 ATP synthase subunit beta [K02112; EC 7.1.2.2, 7.2.2.1]
* MMG00_13100: F0F1 ATP synthase subunit epsilon [K02114]
* atpG (MMG00_13090): F-type H+-transporting ATPase subunit gamma [K02115]
* cyoC (MMG00_09425): cytochrome o ubiquinol oxidase subunit III [K02299]
* cyoD (MMG00_09430): cytochrome o ubiquinol oxidase subunit IV [K02300]
* waaC (MMG00_06860): lipopolysaccharide heptosyltransferase I [K02841; EC 2.4.99.23]
* torC (MMG00_04220): pentaheme c-type cytochrome TorC [K03532]
* torD (MMG00_04230): molecular chaperone TorD [K03533]
* MMG00_01220: penicillin-binding protein 2 [K03587; EC 3.4.16.4]
* MMG00_00165: NAD(P)/FAD-dependent oxidoreductase [K03885; EC 1.6.5.9]
* mrcB (MMG00_12550): penicillin-binding protein 1B [K05365; EC 2.4.99.28, 3.4.16.4]
* pbpC (MMG00_00570): penicillin-binding protein 1C [K05367; EC 2.4.99.28]
* mrdA (MMG00_01100): penicillin-binding protein 2 [K05515; EC 3.4.16.4]
* MMG00_01080: D-alanyl-D-alanine carboxypeptidase [K07258; EC 3.4.16.4]
* MMG00_13650: cytochrome C-551 [K08738]
* MMG00_07770: serine hydrolase [K21469; EC 3.4.16.4]

Name of this pathway: Metabolic pathways - Ignatzschineria rhizosphaerae
KEGG pathway ign01100

Modules complete in this genome:
* Lysine biosynthesis, DAP dehydrogenase pathway, aspartate => lysine (M00526)
* Valine/isoleucine biosynthesis, pyruvate => valine / 2-oxobutanoate => isoleucine (M00019)
* Cysteine biosynthesis, serine => cysteine (M00021)
* Shikimate pathway, phosphoenolpyruvate + erythrose-4P => chorismate (M00022)
* Phenylalanine biosynthesis, chorismate => phenylpyruvate => phenylalanine (M00024)
* Tyrosine biosynthesis, chorismate => HPP => tyrosine (M00025)
* Tetrahydrofolate biosynthesis, GTP => THF (M00126)
* Ornithine biosynthesis, glutamate => ornithine (M00028)
* De novo purine biosynthesis, PRPP + glutamine => IMP (M00048)
* Adenine ribonucleotide biosynthesis, IMP => ADP,ATP (M00049)
* Guanine ribonucleotide biosynthesis, IMP => GDP,GTP (M00050)
* Pyrimidine ribonucleotide biosynthesis, UMP => UDP/UTP,CDP/CTP (M00052)
* Deoxyribonucleotide biosynthesis, ADP/GDP/CDP/UDP => dATP/dGTP/dCTP/dUTP (M00053)
* Histidine degradation, histidine => N-formiminoglutamate => glutamate (M00045)
* NADH:quinone oxidoreductase, prokaryotes (M00144)
* Succinate dehydrogenase, prokaryotes (M00149)
* Citrate cycle, first carbon oxidation, oxaloacetate => 2-oxoglutarate (M00010)
* Citrate cycle, second carbon oxidation, 2-oxoglutarate => oxaloacetate (M00011)
* Glycolysis, core module involving three-carbon compounds (M00002)
* Gluconeogenesis, oxaloacetate => fructose-6P (M00003)
* PRPP biosynthesis, ribose-5P => PRPP (M00005)
* Glutathione biosynthesis, glutamate => glutathione (M00118)
* Pentose phosphate pathway, non-oxidative phase, fructose-6P => ribose-5P (M00007)
* Citrate cycle (TCA cycle, Krebs cycle) (M00009)
* Proline biosynthesis, glutamate => proline (M00015)
* Coenzyme A biosynthesis, pantothenate => CoA (M00120)
* Biotin biosynthesis, pimeloyl-ACP/CoA => biotin (M00123)
* Homoprotocatechuate degradation, homoprotocatechuate => 2-oxohept-3-enedioate (M00533)
* Cytochrome bc1 complex respiratory unit (M00151)
* Cytochrome o ubiquinol oxidase (M00417)
* Anthranilate degradation, anthranilate => catechol (M00637)
* Isoleucine biosynthesis, threonine => 2-oxobutanoate => isoleucine (M00570)
* F-type ATPase, prokaryotes and chloroplasts (M00157)
* Leucine biosynthesis, 2-oxoisovalerate => 2-oxoisocaproate (M00432)
* Fatty acid biosynthesis, initiation (M00082)
* Fatty acid biosynthesis, elongation (M00083)
* Pyruvate oxidation, pyruvate => acetyl-CoA (M00307)
* Phosphatidylethanolamine (PE) biosynthesis, PA => PS => PE (M00093)
* Arginine biosynthesis, ornithine => arginine (M00844)
* Lipoic acid biosynthesis, plants and bacteria, octanoyl-ACP => dihydrolipoyl-E2/H (M00881)
* Molybdenum cofactor biosynthesis, GTP => molybdenum cofactor (M00880)
* Pyrimidine deoxyribonucleotide biosynthesis, UDP => dTTP (M00938)
* Proline degradation, proline => glutamate (M00970)
* UDP-GlcNAc biosynthesis, prokaryotes, Fru-6P => UDP-GlcNAc (M00909)
* Thiamine salvage pathway, HMP/HET => TMP (M00899)
* UDP-MurNAc biosynthesis, Fru-6P => UDP-MurNAc (M00995)
* UDP-ManNAcA biosynthesis, UDP-GlcNAc => UDP-ManNAcA (M01014)
* Methylcitrate cycle (M00982)
